One subsystem of model_modified (SysBioChalmers/EnzymeConstrained_humanModels), a genome-scale metabolic model of Homo sapiens: 55 reactions and 6 genes.

1. Long-Chain-Fatty-Acid Coenzyme A Ligase, EC 6.2.1.3
   AMP + lauroyl-CoA + PPi <=> ATP + CoA + lauric acid  (endoplasmic reticulum)
   Genes: ACSL4 or ACSL3 or ACSL1 or ACSL5

2. Long-Chain-Fatty-Acid Coenzyme A Ligase, EC 6.2.1.3
   AMP + PPi + tridecanoyl-CoA <=> ATP + CoA + tridecylic acid  (endoplasmic reticulum)
   Genes: ACSL4 or ACSL3 or ACSL1 or ACSL5

3. Long-Chain-Fatty-Acid Coenzyme A Ligase, EC 6.2.1.3
   AMP + myristoyl-CoA + PPi <=> ATP + CoA + myristic acid  (endoplasmic reticulum)
   Genes: ACSL4 or ACSL3 or ACSL1 or ACSL5

4. Long-Chain-Fatty-Acid Coenzyme A Ligase, EC 6.2.1.3
   5-tetradecenoyl-CoA + AMP + PPi <=> ATP + CoA + physeteric acid  (endoplasmic reticulum)
   Genes: ACSL4 or ACSL3 or ACSL1 or ACSL5

5. Long-Chain-Fatty-Acid Coenzyme A Ligase, EC 6.2.1.3
   (9E)-tetradecenoic acid + ATP + CoA <=> (9E)-tetradecenoyl-CoA + AMP + PPi  (endoplasmic reticulum)
   Genes: ACSL4 or ACSL3 or ACSL1 or ACSL5

6. Long-Chain-Fatty-Acid Coenzyme A Ligase, EC 6.2.1.3
   (7Z)-tetradecenoic acid + ATP + CoA <=> (7Z)-tetradecenoyl-CoA + AMP + PPi  (endoplasmic reticulum)
   Genes: ACSL4 or ACSL3 or ACSL1 or ACSL5

7. Long-Chain-Fatty-Acid Coenzyme A Ligase, EC 6.2.1.3
   AMP + pentadecanoyl-CoA + PPi <=> ATP + CoA + pentadecylic acid  (endoplasmic reticulum)
   Genes: ACSL4 or ACSL3 or ACSL1 or ACSL5

8. HMR_2949, EC 6.2.1.3
   AMP + palmitoyl-CoA + PPi <=> ATP + CoA + palmitate  (endoplasmic reticulum)
   Genes: ACSL4 or ACSL3 or ACSL1 or ACSL5
   Evidence: PMID 8584017, 10548543, 17379924, 17681178

9. Long-Chain-Fatty-Acid Coenzyme A Ligase, EC 6.2.1.3
   7-hexadecenoyl-CoA + AMP + PPi <=> 7-palmitoleic acid + ATP + CoA  (endoplasmic reticulum)
   Genes: ACSL4 or ACSL3 or ACSL1 or ACSL5

10. HMR_2952, EC 6.2.1.3
   AMP + palmitoleoyl-CoA + PPi <=> ATP + CoA + palmitolate  (endoplasmic reticulum)
   Genes: ACSL4 or ACSL3 or ACSL1 or ACSL5
   Evidence: PMID 8584017, 9784915, 10479480

11. Long-Chain-Fatty-Acid Coenzyme A Ligase, EC 6.2.1.3
   AMP + heptadecanoyl-CoA + PPi <=> ATP + CoA + margaric acid  (endoplasmic reticulum)
   Genes: ACSL4 or ACSL3 or ACSL1 or ACSL5

12. Long-Chain-Fatty-Acid Coenzyme A Ligase, EC 6.2.1.3
   (10Z)-heptadecenoic acid + ATP + CoA <=> (10Z)-heptadecenoyl-CoA + AMP + PPi  (endoplasmic reticulum)
   Genes: ACSL4 or ACSL3 or ACSL1 or ACSL5

13. Long-Chain-Fatty-Acid Coenzyme A Ligase, EC 6.2.1.3
   9-heptadecenoyl-CoA + AMP + PPi <=> 9-heptadecylenic acid + ATP + CoA  (endoplasmic reticulum)
   Genes: ACSL4 or ACSL3 or ACSL1 or ACSL5

14. Long-Chain-Fatty-Acid Coenzyme A Ligase, EC 6.2.1.3
   AMP + PPi + stearoyl-CoA <=> ATP + CoA + stearate  (endoplasmic reticulum)
   Genes: ACSL4 or ACOT2 or ACSL3 or ACSL1 or ACOT4 or ACSL5
   Evidence: PMID 8584017

15. HMR_2959, EC 6.2.1.3
   ATP + CoA + oleate => AMP + oleoyl-CoA + PPi  (endoplasmic reticulum)
   Genes: ACSL4 or ACSL3 or ACSL1 or ACSL5
   Evidence: PMID 8584017

16. Long-Chain-Fatty-Acid Coenzyme A Ligase, EC 6.2.1.3
   (9E)-octadecenoyl-CoA + AMP + PPi <=> ATP + CoA + elaidate  (endoplasmic reticulum)
   Genes: ACSL4 or ACSL3 or ACSL1 or ACSL5

17. Long-Chain-Fatty-Acid Coenzyme A Ligase, EC 6.2.1.3
   (13Z)-octadecenoic acid + ATP + CoA <=> (13Z)-octadecenoyl-CoA + AMP + PPi  (endoplasmic reticulum)
   Genes: ACSL4 or ACSL3 or ACSL1 or ACSL5

18. Long-Chain-Fatty-Acid Coenzyme A Ligase, EC 6.2.1.3
   AMP + cis-vaccenoyl-CoA + PPi <=> ATP + cis-vaccenic acid + CoA  (endoplasmic reticulum)
   Genes: ACSL4 or ACSL3 or ACSL1 or ACSL5

19. Long-Chain-Fatty-Acid Coenzyme A Ligase, EC 6.2.1.3
   (6Z,9Z)-octadecadienoic acid + ATP + CoA <=> (6Z,9Z)-octadecadienoyl-CoA + AMP + PPi  (endoplasmic reticulum)
   Genes: ACSL4 or ACSL3 or ACSL1 or ACSL5

20. Long-Chain-Fatty-Acid Coenzyme A Ligase, EC 6.2.1.3
   AMP + nonadecanoyl-CoA + PPi <=> ATP + CoA + nonadecylic acid  (endoplasmic reticulum)
   Genes: ACSL4 or ACSL3 or ACSL1 or ACSL5

21. Long-Chain-Fatty-Acid Coenzyme A Ligase, EC 6.2.1.3
   AMP + eicosanoyl-CoA + PPi <=> ATP + CoA + eicosanoate  (endoplasmic reticulum)
   Genes: ACSL4 or ACSL3 or ACSL1 or ACSL5

22. Long-Chain-Fatty-Acid Coenzyme A Ligase, EC 6.2.1.3
   (11Z)-eicosenoyl-CoA + AMP + PPi <=> ATP + cis-gondoic acid + CoA  (endoplasmic reticulum)
   Genes: ACSL4 or ACSL3 or ACSL1 or ACSL5

23. Long-Chain-Fatty-Acid Coenzyme A Ligase, EC 6.2.1.3
   (13Z)-eicosenoic acid + ATP + CoA <=> (13Z)-eicosenoyl-CoA + AMP + PPi  (endoplasmic reticulum)
   Genes: ACSL4 or ACSL3 or ACSL1 or ACSL5

24. Long-Chain-Fatty-Acid Coenzyme A Ligase, EC 6.2.1.3
   9-eicosenoic acid + ATP + CoA <=> 9-eicosenoyl-CoA + AMP + PPi  (endoplasmic reticulum)
   Genes: ACSL4 or ACSL3 or ACSL1 or ACSL5

25. Long-Chain-Fatty-Acid Coenzyme A Ligase, EC 6.2.1.3
   (8Z,11Z)-eicosadienoyl-CoA + AMP + PPi <=> 8,11-eicosadienoic acid + ATP + CoA  (endoplasmic reticulum)
   Genes: ACSL4 or ACSL3 or ACSL1 or ACSL5

26. Long-Chain-Fatty-Acid Coenzyme A Ligase, EC 6.2.1.3
   (5Z,8Z,11Z)-eicosatrienoyl-CoA + AMP + H+ + PPi <=> ATP + CoA + mead acid  (endoplasmic reticulum)
   Genes: ACSL4 or ACSL3 or ACSL1 or ACSL5

27. Long-Chain-Fatty-Acid Coenzyme A Ligase, EC 6.2.1.3
   AMP + heneicosanoyl-CoA + PPi <=> ATP + CoA + henicosanoic acid  (endoplasmic reticulum)
   Genes: ACSL4 or ACSL3 or ACSL1 or ACSL5

28. Long-Chain-Fatty-Acid Coenzyme A Ligase, EC 6.2.1.3
   AMP + docosanoyl-CoA + PPi <=> ATP + behenic acid + CoA  (endoplasmic reticulum)
   Genes: ACSL4 or ACSL3 or ACSL1 or ACSL5

29. Long-Chain-Fatty-Acid Coenzyme A Ligase, EC 6.2.1.3
   (13Z)-docosenoyl-CoA + AMP + PPi <=> ATP + cis-erucic acid + CoA  (endoplasmic reticulum)
   Genes: ACSL4 or ACSL3 or ACSL1 or ACSL5

30. Long-Chain-Fatty-Acid Coenzyme A Ligase, EC 6.2.1.3
   (11Z)-docosenoyl-CoA + AMP + PPi <=> ATP + cis-cetoleic acid + CoA  (endoplasmic reticulum)
   Genes: ACSL4 or ACSL3 or ACSL1 or ACSL5

31. Long-Chain-Fatty-Acid Coenzyme A Ligase, EC 6.2.1.3
   AMP + PPi + tricosanoyl-CoA <=> ATP + CoA + tricosanoic acid  (endoplasmic reticulum)
   Genes: ACSL4 or ACSL3 or ACSL1 or ACSL5

32. Long-Chain-Fatty-Acid Coenzyme A Ligase, EC 6.2.1.3
   AMP + PPi + tetracosanoyl-CoA <=> ATP + CoA + lignocerate  (endoplasmic reticulum)
   Genes: ACSL4 or ACSL3 or ACSL1 or ACSL5

33. Long-Chain-Fatty-Acid Coenzyme A Ligase, EC 6.2.1.3
   (15Z)-tetracosenoyl-CoA + AMP + PPi <=> ATP + CoA + nervonic acid  (endoplasmic reticulum)
   Genes: ACSL4 or ACSL3 or ACSL1 or ACSL5

34. Long-Chain-Fatty-Acid Coenzyme A Ligase, EC 6.2.1.3
   AMP + hexacosanoyl-CoA + PPi <=> ATP + cerotic acid + CoA  (endoplasmic reticulum)
   Genes: ACSL4 or ACSL3 or ACSL1 or ACSL5

35. Long-Chain-Fatty-Acid Coenzyme A Ligase, EC 6.2.1.3
   AMP + hexacosenoyl-CoA + PPi <=> ATP + CoA + ximenic acid  (endoplasmic reticulum)
   Genes: ACSL4 or ACSL3 or ACSL1 or ACSL5

36. HMR_2981, EC 6.2.1.3
   AMP + linolenoyl-CoA + PPi <=> ATP + CoA + linolenate  (endoplasmic reticulum)
   Genes: ACSL4 or ACSL3 or ACSL1 or ACSL5

37. Long-Chain-Fatty-Acid Coenzyme A Ligase, EC 6.2.1.3
   (6Z,9Z,12Z,15Z)-octadecatetraenoyl-CoA + AMP + PPi <=> ATP + CoA + stearidonic acid  (endoplasmic reticulum)
   Genes: ACSL4 or ACSL3 or ACSL1 or ACSL5

38. Long-Chain-Fatty-Acid Coenzyme A Ligase, EC 6.2.1.3
   (8Z,11Z,14Z,17Z)-eicosatetraenoyl-CoA + AMP + PPi <=> ATP + CoA + omega-3-arachidonic acid  (endoplasmic reticulum)
   Genes: ACSL4 or ACSL3 or ACSL1 or ACSL5

39. HMR_2984, EC 6.2.1.3
   (5Z,8Z,11Z,14Z,17Z)-eicosapentaenoyl-CoA + AMP + PPi <=> ATP + CoA + EPA  (endoplasmic reticulum)
   Genes: ACSL4 or ACSL3 or ACSL1 or ACSL5
   Evidence: PMID 10479480, 9784915

40. Long-Chain-Fatty-Acid Coenzyme A Ligase, EC 6.2.1.3
   (7Z,10Z,13Z,16Z,19Z)-docosapentaenoyl-CoA + AMP + PPi <=> ATP + CoA + DPA  (endoplasmic reticulum)
   Genes: ACSL4 or ACSL3 or ACSL1 or ACSL5

41. Long-Chain-Fatty-Acid Coenzyme A Ligase, EC 6.2.1.3
   (9Z,12Z,15Z,18Z,21Z)-TPA + ATP + CoA <=> (9Z,12Z,15Z,18Z,21Z)-tetracosapentaenoyl-CoA + AMP + PPi  (endoplasmic reticulum)
   Genes: ACSL4 or ACSL3 or ACSL1 or ACSL5

42. HMR_2987, EC 6.2.1.3
   (6Z,9Z,12Z,15Z,18Z,21Z)-THA + ATP + CoA <=> (6Z,9Z,12Z,15Z,18Z,21Z)-tetracosahexaenoyl-CoA + AMP + PPi  (endoplasmic reticulum)
   Genes: ACSL4 or ACSL3 or ACSL1 or ACSL5
   Evidence: PMID 9784915

43. Long-Chain-Fatty-Acid Coenzyme A Ligase, EC 6.2.1.3
   (4Z,7Z,10Z,13Z,16Z,19Z)-docosahexaenoyl-CoA + AMP + PPi <=> ATP + CoA + DHA  (endoplasmic reticulum)
   Genes: ACSL4 or ACSL3 or ACSL1 or ACSL5

44. Long-Chain-Fatty-Acid Coenzyme A Ligase, EC 6.2.1.3
   (11Z,14Z,17Z)-eicosatrienoic acid + ATP + CoA <=> (11Z,14Z,17Z)-eicosatrienoyl-CoA + AMP + PPi  (endoplasmic reticulum)
   Genes: ACSL4 or ACSL3 or ACSL1 or ACSL5

45. Long-Chain-Fatty-Acid Coenzyme A Ligase, EC 6.2.1.3
   13,16,19-docosatrienoic acid + ATP + CoA <=> 13,16,19-docosatrienoyl-CoA + AMP + PPi  (endoplasmic reticulum)
   Genes: ACSL4 or ACSL3 or ACSL1 or ACSL5

46. HMR_2991, EC 6.2.1.3
   AMP + linoleoyl-CoA + PPi <=> ATP + CoA + linoleate  (endoplasmic reticulum)
   Genes: ACSL4 or ACSL3 or ACSL1 or ACSL5
   Evidence: PMID 8584017

47. HMR_2992, EC 6.2.1.3
   AMP + gamma-linolenoyl-CoA + PPi <=> ATP + CoA + gamma-linolenate  (endoplasmic reticulum)
   Genes: ACSL4 or ACSL3 or ACSL1 or ACSL5
   Evidence: PMID 8584017

48. Long-Chain-Fatty-Acid Coenzyme A Ligase, EC 6.2.1.3
   AMP + dihomo-gamma-linolenoyl-CoA + PPi <=> ATP + CoA + dihomo-gamma-linolenate  (endoplasmic reticulum)
   Genes: ACSL4 or ACSL3 or ACSL1 or ACSL5

49. HMR_2996, EC 6.2.1.3
   AMP + arachidonyl-CoA + PPi <=> arachidonate + ATP + CoA  (endoplasmic reticulum)
   Genes: ACSL4 or ACSL3 or ACSL1 or ACSL5
   Evidence: PMID 8584017, 12525535, 11889465

50. Long-Chain-Fatty-Acid Coenzyme A Ligase, EC 6.2.1.3
   (7Z,10Z,13Z,16Z)-docosatetraenoyl-CoA + AMP + PPi <=> adrenic acid + ATP + CoA  (endoplasmic reticulum)
   Genes: ACSL4 or ACSL3 or ACSL1 or ACSL5

51. Long-Chain-Fatty-Acid Coenzyme A Ligase, EC 6.2.1.3
   (9Z,12Z,15Z,18Z)-TTA + ATP + CoA <=> (9Z,12Z,15Z,18Z)-tetracosatetraenoyl-CoA + AMP + PPi  (endoplasmic reticulum)
   Genes: ACSL4 or ACSL3 or ACSL1 or ACSL5

52. HMR_3000, EC 6.2.1.3
   (6Z,9Z,12Z,15Z,18Z)-TPA + ATP + CoA <=> (6Z,9Z,12Z,15Z,18Z)-tetracosapentaenoyl-CoA + AMP + PPi  (endoplasmic reticulum)
   Genes: ACSL4 or ACSL3 or ACSL1 or ACSL5
   Evidence: PMID 10479480, 9784915

53. Long-Chain-Fatty-Acid Coenzyme A Ligase, EC 6.2.1.3
   (4Z,7Z,10Z,13Z,16Z)-DPA + ATP + CoA <=> (4Z,7Z,10Z,13Z,16Z)-docosapentaenoyl-CoA + AMP + PPi  (endoplasmic reticulum)
   Genes: ACSL4 or ACSL3 or ACSL1 or ACSL5

54. Long-Chain-Fatty-Acid Coenzyme A Ligase, EC 6.2.1.3
   (11Z,14Z)-eicosadienoic acid + ATP + CoA <=> (11Z,14Z)-eicosadienoyl-CoA + AMP + PPi  (endoplasmic reticulum)
   Genes: ACSL4 or ACSL3 or ACSL1 or ACSL5

55. Long-Chain-Fatty-Acid Coenzyme A Ligase, EC 6.2.1.3
   (13Z,16Z)-docosadienoic acid + ATP + CoA <=> (13Z,16Z)-docosadienoyl-CoA + AMP + PPi  (endoplasmic reticulum)
   Genes: ACSL4 or ACSL3 or ACSL1 or ACSL5

Subsystem: Fatty acid activation (endoplasmic reticular)